Sulfur metabolism in Agathobaculum butyriciproducens
Subsystem of 1628085.168 (emmamglass/ProbioticsAndWomensHealth), a genome-scale metabolic model of Agathobaculum butyriciproducens. It holds 3 reactions and 3 genes.
The model file names no subsystems; reactions are grouped by the subsystem or pathway that their identifiers have in BiGG, VMH, KEGG or MetaCyc, so a group may be only a fragment of its pathway.
Gene identifiers with a prefix, such as pam:PANA_1376, appear to be sequence matches in KEGG and can belong to other species.

reaction | equation | compartment | EC | gene rule | PMID
alkanesulfonate, reduced-FMN:oxygen oxidoreductase | Alkanesulfonate + O2 + FMNH2 <-> FMN + RCHO + H2O + Sulfite | cytosol | 1.14.14.5 | pam:PANA_1376 | -
3'-Phospho-5'-Adenylyl Sulfate 3'-Phosphohydrolase | 3-phosphoadenylylsulfate + H2O -> APS + Phosphate | cytosol | 3.1.3.7 | ahs:AHALO_0309 or ova:OBV_40370 | -
rxn40040_c | 5 H2O + 8 Cytochrome c3+ + H2S2O3 <-> 2 Sulfate + 11 H+ + 8 Cytochrome c2+ | cytosol | - | - | -